Inositol phosphate metabolism in an organism or community that the file does not name
Subsystem of HOT1A3_2OrMore_nogap_model_SEED_model (wosnat/HOT1A3-model), a genome-scale metabolic model of an organism or community that the file does not name. It holds 3 reactions and 2 genes.
The model file names no subsystems; reactions are grouped by the subsystem or pathway that their identifiers have in BiGG, VMH, KEGG or MetaCyc, so a group may be only a fragment of its pathway.

- H2O + Inositol 1-phosphate => Phosphate + L-Inositol in the cytosol_0. 1D myo Inositol 1 phosphate phosphohydrolase (EC 3.1.3.25), encoded by ACZ81_RS13565.
- H2O + Phytate => Phosphate + H+ + Inositol 1,2,4,5,6-pentakisphosphate in the cytosol_0. myo-Inositol-hexakisphosphate 3-phosphohydrolase (EC 3.1.3.62, 3.1.3.8), encoded by ACZ81_RS08325.
- H2O + Inositol 4-phosphate => Phosphate + L-Inositol in the cytosol_0. 1D myo Inositol 4 phosphate phosphohydrolase (EC 3.1.3.25), encoded by ACZ81_RS13565.